Cofactor and Prosthetic Group Biosynthesis in an organism or community that the file does not name
Subsystem of EColiGenomeScale (ECGS) (anicetdji/metabolic-modelling), a genome-scale metabolic model of an organism or community that the file does not name. It holds 218 reactions.
The model file names no subsystems; reactions are grouped by the subsystem or pathway that their identifiers have in BiGG, VMH, KEGG or MetaCyc, so a group may be only a fragment of its pathway.

1. 4-amino-4-deoxychorismate synthase (ADCS), EC 2.6.1.85
   chorismate + L-Glutamine -> 4-amino-4-deoxychorismate + L-Glutamate  (cytosol)

2. 4-aminobenzoate synthase (ADCL), EC 4.1.3.38
   4-amino-4-deoxychorismate -> 4-Aminobenzoate + H+ + Pyruvate  (cytosol)

3. Dihydropteroate synthase (DHPS2), EC 2.5.1.15
   4-Aminobenzoate + 6-hydroxymethyl-dihydropterinpyrophosphate -> Dihydropteroate + Diphosphate  (cytosol)

4. Dihydrofolate synthase (DHFS), EC 6.3.2.12, 6.3.2.17
   ATP + Dihydropteroate + L-Glutamate -> ADP + 7,8-Dihydrofolate + H+ + Phosphate  (cytosol)

5. Dihydrofolate reductase (DHFR), EC 1.5.1.3
   7,8-Dihydrofolate + H+ + Nicotinamideadeninedinucleotidephosphate-reduced <-> Nicotinamideadeninedinucleotidephosphate + 5,6,7,8-Tetrahydrofolate  (cytosol)

6. Glutathione oxidoreductase (GTHOr), EC 1.8.1.7
   Oxidizedglutathione + H+ + Nicotinamideadeninedinucleotidephosphate-reduced <-> 2 Reducedglutathione + Nicotinamideadeninedinucleotidephosphate  (cytosol)

7. Formaldehyde glutathione ligase (spontaneous) (FALGTHLs), EC 4.4.1.22
   Formaldehyde + Reducedglutathione <-> hydroxymethylglutathione  (cytosol)

8. Formaldehyde dehydrogenase (FALDH2), EC 1.1.1, 1.1.1.284
   hydroxymethylglutathione + Nicotinamideadeninedinucleotide <-> S-Formylglutathione + H+ + Nicotinamideadeninedinucleotide-reduced  (cytosol)

9. S-Formylglutathione hydralase (SFGTHi), EC 3.1.2.12
   S-Formylglutathione + H2O -> Formate + Reducedglutathione + H+  (cytosol)

10. Biotin sulfoxide reductase (BSORx)
   d-biotind-sulfoxide + H+ + Nicotinamideadeninedinucleotide-reduced -> Biotin + H2O + Nicotinamideadeninedinucleotide  (cytosol)

11. 4-amino-2-methyl-5-phosphomethylpyrimidine synthetase (AMPMS2)
   5-amino-1-(5-phospho-D-ribosyl)imidazole + H2O + Nicotinamideadeninedinucleotide -> 4-Amino-2-methyl-5-phosphomethylpyrimidine + 3 H+ + Nicotinamideadeninedinucleotide-reduced + 2 forBIO  (cytosol)

12. Phosphomethylpyrimidine kinase (PMPK), EC 2.7.4.7
   4-Amino-2-methyl-5-phosphomethylpyrimidine + ATP -> 2-Methyl-4-amino-5-hydroxymethylpyrimidinediphosphate + ADP  (cytosol)

13. 2-Methyl-4-amino-5-hydroxymethylpyrimidine diphosphatase (2MAHMP)
   2-Methyl-4-amino-5-hydroxymethylpyrimidinediphosphate + H2O -> 4-Amino-2-methyl-5-phosphomethylpyrimidine + H+ + Phosphate  (cytosol)

14. Thiamine-phosphate diphosphorylase (TMPPP), EC 2.5.1.3
   2-Methyl-4-amino-5-hydroxymethylpyrimidinediphosphate + 4-Methyl-5-(2-phosphoethyl)-thiazole + H+ -> Diphosphate + Thiaminmonophosphate  (cytosol)

15. Thiamine-phosphate kinase (TMPK), EC 2.7.4.16
   ATP + Thiaminmonophosphate -> ADP + Thiaminediphosphate  (cytosol)

16. Thiamin pyrophosphatase (TDP), EC 3.6.1, 3.6.1.-, 3.6.1.15
   H2O + Thiaminediphosphate -> H+ + Phosphate + Thiaminmonophosphate  (cytosol)

17. ThDP adenylyl transferase (ThDPAT), EC 2.7.7
   ADP + H+ + Thiaminediphosphate -> adenosinethiaminetriphosphate + Phosphate  (cytosol)

18. 2,3-dihydro-2,3-dihydroxybenzoate dehydrogenase (DHBD), EC 1.3.1.28
   2,3-Dihydro-2,3-dihydroxybenzoate + Nicotinamideadeninedinucleotide <-> 2,3-Dihydroxybenzoate + H+ + Nicotinamideadeninedinucleotide-reduced  (cytosol)

19. 2,3-dihydroxybenzoate adenylate synthase (DHBS), EC 2.7.7.58
   2,3-Dihydroxybenzoate + ATP + H+ -> (2,3-Dihydroxybenzoyl)adenylate + Diphosphate  (cytosol)

20. Enterochelin synthase (ENTCS)
   3 (2,3-Dihydroxybenzoyl)adenylate + 3 L-seryl-AMP -> 6 AMP + Enterochelin + 9 H+  (cytosol)

21. 1-hydroxy-2-methyl-2-(E)-butenyl 4-diphosphate reductase (dmpp) (DMPPS), EC 1.17.1.2
   H+ + 1-hydroxy-2-methyl-2-(E)-butenyl4-diphosphate + Nicotinamideadeninedinucleotide-reduced -> Dimethylallyldiphosphate + H2O + Nicotinamideadeninedinucleotide  (cytosol)

22. Dimethylallyltranstransferase (DMATT), EC 2.5.1.1
   Dimethylallyldiphosphate + Isopentenyldiphosphate -> Geranyldiphosphate + Diphosphate  (cytosol)

23. Geranyltranstransferase (GRTT), EC 2.5.1.10
   Geranyldiphosphate + Isopentenyldiphosphate -> Farnesyldiphosphate + Diphosphate  (cytosol)

24. Heme O synthase (HEMEOS), EC 2.5.1.-
   Farnesyldiphosphate + H2O + Protoheme -> HemeO + Diphosphate  (cytosol)

25. Octaprenyl pyrophosphate synthase (OCTDPS), EC 2.5.1.90
   Farnesyldiphosphate + 5 Isopentenyldiphosphate -> all-trans-Octaprenyldiphosphate + 5 Diphosphate  (cytosol)

26. 1,4-dihydroxy-2-naphthoate octaprenyltransferase (DHNAOT4), EC 2.5.1.74
   1,4-Dihydroxy-2-naphthoate + H+ + all-trans-Octaprenyldiphosphate -> 2-Demethylmenaquinol8 + CO2 + Diphosphate  (cytosol)

27. S-adenosylmethione:2-demthylmenaquinole methyltransferase (menaquinone 8) (AMMQLT8), EC 2.1.1.163
   2-Demethylmenaquinol8 + S-Adenosyl-L-methionine -> S-Adenosyl-L-homocysteine + H+ + Menaquinol8  (cytosol)

28. Hydroxybenzoate octaprenyltransferase (HBZOPT), EC 2.5.1.39
   4-Hydroxybenzoate + all-trans-Octaprenyldiphosphate -> 3-Octaprenyl-4-hydroxybenzoate + Diphosphate  (cytosol)

29. Octaprenyl-hydroxybenzoate decarboxylase (OPHBDC), EC 4.1.1.98
   3-Octaprenyl-4-hydroxybenzoate + H+ -> 2-Octaprenylphenol + CO2  (cytosol)

30. 2-Octaprenylphenol hydroxylase (OPHHX)
   2-Octaprenylphenol + 0.5 O2 -> 2-Octaprenyl-6-hydroxyphenol  (cytosol)

31. 2-octaprenyl-6-hydroxyphenol methylase (OHPHM), EC 2.1.1.222
   2-Octaprenyl-6-hydroxyphenol + S-Adenosyl-L-methionine -> 2-Octaprenyl-6-methoxyphenol + S-Adenosyl-L-homocysteine + H+  (cytosol)

32. 2-octaprenyl-6-methoxyphenol hydroxylase (OMPHHX)
   2-Octaprenyl-6-methoxyphenol + 0.5 O2 -> 2-Octaprenyl-6-methoxy-1,4-benzoquinol  (cytosol)

33. 2-Octaprenyl-6-methoxy-benzoquinol methylase (OMBZLM), EC 2.1.1.201
   2-Octaprenyl-6-methoxy-1,4-benzoquinol + S-Adenosyl-L-methionine -> 2-Octaprenyl-3-methyl-6-methoxy-1,4-benzoquinol + S-Adenosyl-L-homocysteine + H+  (cytosol)

34. 2-Octaprenyl-3-methyl-6-methoxy-1,4-benzoquinol hydroxylase (OMMBLHX)
   2-Octaprenyl-3-methyl-6-methoxy-1,4-benzoquinol + 0.5 O2 -> 2-Octaprenyl-3-methyl-5-hydroxy-6-methoxy-1,4-benzoquinol  (cytosol)

35. 3-Dimethylubiquinonol 3-methyltransferase (DMQMT), EC 2.1.1.64
   2-Octaprenyl-3-methyl-5-hydroxy-6-methoxy-1,4-benzoquinol + S-Adenosyl-L-methionine -> S-Adenosyl-L-homocysteine + H+ + Ubiquinol-8  (cytosol)

36. 2-Octaprenyl-3-methyl-6-methoxy-1,4-benzoquinol hydroxylase (anaerobic) (OMMBLHX3)
   2-Octaprenyl-3-methyl-6-methoxy-1,4-benzoquinol + 2 ATP + 3 H2O + Nicotinamideadeninedinucleotide -> 2-Octaprenyl-3-methyl-5-hydroxy-6-methoxy-1,4-benzoquinol + 2 ADP + 3 H+ + Nicotinamideadeninedinucleotide-reduced + 2 Phosphate  (cytosol)

37. Erythrose 4-phosphate dehydrogenase (E4PD), EC 1.2.1.72
   D-Erythrose4-phosphate + H2O + Nicotinamideadeninedinucleotide <-> 4-Phospho-D-erythronate + 2 H+ + Nicotinamideadeninedinucleotide-reduced  (cytosol)

38. Erythronate 4-phosphate (4per) dehydrogenase (PERD), EC 1.1.1.290
   4-Phospho-D-erythronate + Nicotinamideadeninedinucleotide <-> H+ + Nicotinamideadeninedinucleotide-reduced + 2-Oxo-3-hydroxy-4-phosphobutanoate  (cytosol)

39. FAD reductase (FADRx), EC 1.5.1.36, 1.5.1.37, 1.5.1.45
   Flavinadeninedinucleotideoxidized + H+ + Nicotinamideadeninedinucleotide-reduced -> Flavinadeninedinucleotidereduced + Nicotinamideadeninedinucleotide  (cytosol)

40. Fe(III) reduction (FE3Ri)
   Flavinadeninedinucleotidereduced + 2 Fe3+ -> Flavinadeninedinucleotideoxidized + 2 Fe2+ + 2 H+  (cytosol)

41. FAD reductase (FADRx2), EC 1.5.1.30, 1.5.1.45
   Flavinadeninedinucleotideoxidized + H+ + Nicotinamideadeninedinucleotidephosphate-reduced -> Flavinadeninedinucleotidereduced + Nicotinamideadeninedinucleotidephosphate  (cytosol)

42. ISC [2Fe-2S] Synthesis (I2FE2SS)
   Flavinadeninedinucleotidereduced + 2 Fe2+ + 2 IscSwithboundsulfur + IscUscaffoldprotein -> Flavinadeninedinucleotideoxidized + 6 H+ + 2 IscSsulfuracceptorprotein + IscUwithbound[2Fe-2S]cluster  (cytosol)

43. ISC Cysteine desulfuration (ICYSDS)
   L-Cysteine + IscSsulfuracceptorprotein -> L-Alanine + IscSwithboundsulfur  (cytosol)

44. Alanine transaminase (ALATA_L2)
   L-Alanine + Pyridoxal5#-phosphate -> Pyridoxamine5#-phosphate + Pyruvate  (cytosol)

45. Hypothetical enyme (HYPOE), EC 3.1.3.74
   H2O + Pyridoxamine5#-phosphate -> Phosphate + Pyridoxamine  (cytosol)

46. Pyridoxamine kinase (PYDAMK), EC 2.7.1.35
   ATP + Pyridoxamine -> ADP + H+ + Pyridoxamine5#-phosphate  (cytosol)

47. Pyridoxamine 5'-phosphate oxidase (PYAM5PO), EC 1.4.3.5
   H2O + O2 + Pyridoxamine5#-phosphate -> Hydrogenperoxide + Ammonium + Pyridoxal5#-phosphate  (cytosol)

48. Iron-sulfur cluster damage (peroxide, spontaneous) (FESD1s)
   2 [4Fe-4S]iron-sulfurcluster + 2 H+ + Hydrogenperoxide -> 2 [3Fe-4S]damagediron-sulfurcluster + 2 Fe3+ + 2 H2O  (cytosol)

49. Iron-sulfur cluster repair (FESR)
   [3Fe-4S]damagediron-sulfurcluster + Fe2+ -> [4Fe-4S]iron-sulfurcluster  (cytosol)

50. Iron-sulfur cluster damage (nitrous oxide, spontaneous) (FESD2s)
   2 [4Fe-4S]iron-sulfurcluster + 2 H+ + 2 Nitricoxide -> 2 [3Fe-4S]damagediron-sulfurcluster + 2 Fe3+ + H2O + Nitrousoxide  (cytosol)

51. Lipoate synthase (LIPOS)
   [4Fe-4S]iron-sulfurcluster + 2 S-Adenosyl-L-methionine + H+ + Nicotinamideadeninedinucleotide + octanoate(proteinbound) -> [2Fe-2S]iron-sulfurcluster + 2 5#-Deoxyadenosine + 2 Fe2+ + lipoate(proteinbound) + 2 L-Methionine + Nicotinamideadeninedinucleotide-reduced  (cytosol)

52. Biotin synthase (BTS5)
   [2Fe-2S]iron-sulfurcluster + S-Adenosyl-L-methionine + Dethiobiotin -> [2Fe-1S]desulfuratediron-sulfurcluster + Biotin + 5#-Deoxyadenosine + H+ + L-Methionine  (cytosol)

53. ISC [2Fe-2S] regeneration (I2FE2SR)
   [2Fe-1S]desulfuratediron-sulfurcluster + IscSwithboundsulfur + IscUscaffoldprotein -> 4 H+ + IscSsulfuracceptorprotein + IscUwithbound[2Fe-2S]cluster  (cytosol)

54. ISC [2Fe-2S] Synthesis II (I2FE2SS2)
   Flavinadeninedinucleotidereduced + 2 Fe2+ + 2 IscSwithboundsulfur + IscUwithbound[2Fe-2S]cluster -> Flavinadeninedinucleotideoxidized + 6 H+ + 2 IscSsulfuracceptorprotein + IscUwithtwobound[2Fe-2S]clusters  (cytosol)

55. ISC [4Fe-4S] Reduction (I4FE4SR)
   Flavinadeninedinucleotidereduced + 2 H+ + IscUwithtwobound[2Fe-2S]clusters -> Flavinadeninedinucleotideoxidized + IscUwithbound[4Fe-4S]cluster  (cytosol)

56. ISC [4Fe-4S] Transfer (I4FE4ST)
   4 H+ + IscUwithbound[4Fe-4S]cluster -> [4Fe-4S]iron-sulfurcluster + IscUscaffoldprotein  (cytosol)

57. ISC [2Fe-2S] Transfer (I2FE2ST)
   4 H+ + IscUwithbound[2Fe-2S]cluster -> [2Fe-2S]iron-sulfurcluster + IscUscaffoldprotein  (cytosol)

58. SUF [2Fe-2S] regeneration (S2FE2SR)
   [2Fe-1S]desulfuratediron-sulfurcluster + ATP + H2O + SufBCDscaffoldcomplex + SufSEwithboundsulfur -> ADP + 5 H+ + Phosphate + SufBCDwithbound[2Fe-2S]cluster + SufSEsulfuracceptorcomplex  (cytosol)

59. SUF [2Fe-2S] Synthesis II (S2FE2SS2)
   ATP + Flavinadeninedinucleotidereduced + 2 Fe2+ + H2O + SufBCDwithbound[2Fe-2S]cluster + 2 SufSEwithboundsulfur -> ADP + Flavinadeninedinucleotideoxidized + 7 H+ + Phosphate + SufBCDwithtwobound[2Fe-2S]clusters + 2 SufSEsulfuracceptorcomplex  (cytosol)

60. SUF [4Fe-4S] Reduction (S4FE4SR)
   Flavinadeninedinucleotidereduced + 2 H+ + SufBCDwithtwobound[2Fe-2S]clusters -> Flavinadeninedinucleotideoxidized + SufBCDwithbound[4Fe-4S]cluster  (cytosol)

61. SUF [4Fe-4S] Transfer (S4FE4ST)
   4 H+ + SufBCDwithbound[4Fe-4S]cluster -> [4Fe-4S]iron-sulfurcluster + SufBCDscaffoldcomplex  (cytosol)

62. SUF [2Fe-2S] Synthesis (S2FE2SS)
   ATP + Flavinadeninedinucleotidereduced + 2 Fe2+ + H2O + SufBCDscaffoldcomplex + 2 SufSEwithboundsulfur -> ADP + Flavinadeninedinucleotideoxidized + 7 H+ + Phosphate + SufBCDwithbound[2Fe-2S]cluster + 2 SufSEsulfuracceptorcomplex  (cytosol)

63. SUF [2Fe-2S] Transfer (S2FE2ST)
   4 H+ + SufBCDwithbound[2Fe-2S]cluster -> [2Fe-2S]iron-sulfurcluster + SufBCDscaffoldcomplex  (cytosol)

64. SUF Cysteine desulfuration (SCYSDS)
   L-Cysteine + SufSEsulfuracceptorcomplex -> L-Alanine + SufSEwithboundsulfur  (cytosol)

65. 8-amino-7-oxononanoate synthase (AOXSr2), EC 2.3.1.47
   L-Alanine + Pimeloyl-[acyl-carrierprotein] -> 8-Amino-7-oxononanoate + acylcarrierprotein + CO2  (cytosol)

66. Adenosylmethionine-8-amino-7-oxononanoate transaminase (AMAOTr), EC 2.6.1.62
   8-Amino-7-oxononanoate + S-Adenosyl-L-methionine <-> S-Adenosyl-4-methylthio-2-oxobutanoate + 7,8-Diaminononanoate  (cytosol)

67. Dethiobiotin synthase (DBTS), EC 6.3.3.3
   ATP + CO2 + 7,8-Diaminononanoate -> ADP + Dethiobiotin + 3 H+ + Phosphate  (cytosol)

68. 5'-deoxyadenosine nuclosidase (5DOAN)
   5#-Deoxyadenosine + H2O -> 5#-deoxyribose + Adenine  (cytosol)

69. Ferrochelatase (FCLT), EC 4.99.1.1
   Fe2+ + Protoporphyrin -> 2 H+ + Protoheme  (cytosol)

70. Sirohydrochlorin ferrochelatase (SHCHF), EC 4.99.1.4
   Fe2+ + sirohydrochlorin -> 3 H+ + Siroheme  (cytosol)

71. Flavin reductase (NAD) (FLVRx), EC 1.5.1.36, 1.5.1.41
   H+ + Nicotinamideadeninedinucleotide-reduced + Riboflavin -> Nicotinamideadeninedinucleotide + Reducedriboflavin  (cytosol)

72. NAD diphosphatase (NADDP), EC 3.6.1.22, 3.6.1.9
   H2O + Nicotinamideadeninedinucleotide -> AMP + 2 H+ + NMN  (cytosol)

73. Nicotinamide-nucleotide adenylyltransferase (NMNAT), EC 2.7.7.1, 2.7.7.18
   ATP + H+ + NMN -> Nicotinamideadeninedinucleotide + Diphosphate  (cytosol)

74. NAD kinase (NADK), EC 2.7.1.23
   ATP + Nicotinamideadeninedinucleotide -> ADP + H+ + Nicotinamideadeninedinucleotidephosphate  (cytosol)

75. NADP phosphatase (NADPPPS), EC 3.1.3.-, 3.1.3.1, 3.1.3.2
   H2O + Nicotinamideadeninedinucleotidephosphate -> Nicotinamideadeninedinucleotide + Phosphate  (cytosol)

76. NAD nucleosidase (NADN), EC 3.2.2.5, 3.2.2.6, 3.5.1.-
   H2O + Nicotinamideadeninedinucleotide -> ADPribose + H+ + Nicotinamide  (cytosol)

77. Nicotinamidase (NNAM), EC 3.5.1.19
   H2O + Nicotinamide -> Nicotinate + Ammonium  (cytosol)

78. Nicotinic acid mononucleotide pyrophosphorylase (NAMNPP), EC 6.3.4.21
   ATP + H2O + Nicotinate + 5-Phospho-alpha-D-ribose1-diphosphate -> ADP + NicotinateD-ribonucleotide + Phosphate + Diphosphate  (cytosol)

79. Nicotinate-nucleotide dimethylbenzimidazole phosphoribosyltransferase (NNDMBRT), EC 2.4.2.21
   5,6-Dimethylbenzimidazole + NicotinateD-ribonucleotide -> N1-(5-Phospho-alpha-D-ribosyl)-5,6-dimethylbenzimidazole + H+ + Nicotinate  (cytosol)

80. Alpha-ribazole 5-phosphate phosphatase (RZ5PP), EC 3.1.3.73
   N1-(5-Phospho-alpha-D-ribosyl)-5,6-dimethylbenzimidazole + H2O -> Phosphate + N1-(alpha-D-ribosyl)-5,6-dimethylbenzimidazole  (cytosol)

81. Adenosylcobalamin 5'-phosphate synthase (ADOCBLS), EC 2.7.8.26
   Adenosine-GDP-cobinamide + N1-(alpha-D-ribosyl)-5,6-dimethylbenzimidazole -> Adenosylcobalamin + GMP + H+  (cytosol)

82. Cob(I)alamin adenosyltransferase (CBLAT), EC 2.5.1.17
   ATP + Cob(I)alamin + H+ <-> Adenosylcobalamin + Inorganictriphosphate  (cytosol)

83. Cobinamide adenyltransferase (CBIAT), EC 2.5.1.17
   ATP + Cobinamide + H+ <-> Adenosylcobinamide + Inorganictriphosphate  (cytosol)

84. Adenosyl cobinamide kinase (ADOCBIK), EC 2.7.1.156
   Adenosylcobinamide + ATP -> Adenosylcobinamidephosphate + ADP + H+  (cytosol)

85. Adenosyl cobinamide phosphate guanyltransferase (ACBIPGT), EC 2.7.7.62
   Adenosylcobinamidephosphate + GTP + H+ -> Adenosine-GDP-cobinamide + Diphosphate  (cytosol)

86. 2-octaprenyl-6-methoxyphenol hydroxylase (anaerobic) (OMPHHX3)
   2-Octaprenyl-6-methoxyphenol + 2 ATP + 3 H2O + Nicotinamideadeninedinucleotide -> 2-Octaprenyl-6-methoxy-1,4-benzoquinol + 2 ADP + 3 H+ + Nicotinamideadeninedinucleotide-reduced + 2 Phosphate  (cytosol)

87. FMN reductase (FMNRx), EC 1.5.1.-, 1.5.1.36, 1.5.1.39
   FMN + H+ + Nicotinamideadeninedinucleotide-reduced -> ReducedFMN + Nicotinamideadeninedinucleotide  (cytosol)

88. 2-Octaprenylphenol hydroxylase (anaerobic) (OPHHX3)
   2-Octaprenylphenol + 2 ATP + 3 H2O + Nicotinamideadeninedinucleotide -> 2-Octaprenyl-6-hydroxyphenol + 2 ADP + 3 H+ + Nicotinamideadeninedinucleotide-reduced + 2 Phosphate  (cytosol)

89. 1-hydroxy-2-methyl-2-(E)-butenyl 4-diphosphate reductase (ipdp) (IPDPS), EC 1.17.1.2
   H+ + 1-hydroxy-2-methyl-2-(E)-butenyl4-diphosphate + Nicotinamideadeninedinucleotide-reduced -> H2O + Isopentenyldiphosphate + Nicotinamideadeninedinucleotide  (cytosol)

90. Isopentenyl-diphosphate D-isomerase (IPDDI), EC 5.3.3.2
   Isopentenyldiphosphate <-> Dimethylallyldiphosphate  (cytosol)

91. Undecaprenyl diphosphate synthase (UDCPDPS), EC 2.5.1, 2.5.1.31, 2.5.1.
   Farnesyldiphosphate + 8 Isopentenyldiphosphate -> 8 Diphosphate + Undecaprenyldiphosphate  (cytosol)

92. Pyridoxine 5'-phosphate oxidase (anaerboic (PDX5PO2)
   Nicotinamideadeninedinucleotide + Pyridoxine5#-phosphate -> H+ + Nicotinamideadeninedinucleotide-reduced + Pyridoxal5#-phosphate  (cytosol)

93. MoaD sulfuration (nadh, assumed) (MOADSUx)
   IscSwithboundsulfur + MoaDProteinwithboundAMP + Nicotinamideadeninedinucleotide-reduced -> AMP + IscSsulfuracceptorprotein + MoaDProteinwiththiocarboxylate + Nicotinamideadeninedinucleotide  (cytosol)

94. Molybdopterin synthase (MPTS)
   cyclicpyranopterinmonophosphate + Cu2+ + 2 MoaDProteinwiththiocarboxylate -> 5 H+ + 2 MoaDProteinwithcarboxylate + molybdopterin  (cytosol)

95. Molybdopterin synthase sulfurylase (MPTSS)
   ATP + H+ + MoaDProteinwithcarboxylate -> MoaDProteinwithboundAMP + Diphosphate  (cytosol)

96. Molybdopterin adenylyltransferase (MPTAT), EC 2.7.7.75
   ATP + H+ + molybdopterin -> adenylatedmolybdopterin + Diphosphate  (cytosol)

97. Bis-molybdenum cofactor synthase (BMOCOS)
   molybdenumcofactor + adenylatedmolybdopterin -> AMP + bis-molybdenumcofactor + Cu2+  (cytosol)

98. Bis-molybdopterin guanine dinucleotide synthase (single GDP) (BMOGDS1)
   bis-molybdenumcofactor + GTP + H+ -> bis-molybdopterinmono-guaninedinucleotide + Diphosphate  (cytosol)

99. Bis-molybdopterin guanine dinucleotide synthase (BMOGDS2)
   bis-molybdopterinmono-guaninedinucleotide + GTP + H+ -> bis-molybdopteringuaninedinucleotide + Diphosphate  (cytosol)

100. Tungsten bispterin cofactor synthase (BWCOS)
   adenylatedmolybdopterin + tungstenbindingcofactor -> AMP + tungstenbispterincofactor + Cu2+  (cytosol)

101. Tungsten bispterin guanine dinucleotide synthase (single GDP) (BWCOGDS1)
   tungstenbispterincofactor + GTP + H+ -> tungstenbispterincofactormono-guaninedinucleotide + Diphosphate  (cytosol)

102. Tungsten bispterin guanine dinucleotide synthase (BWCOGDS2)
   tungstenbispterincofactormono-guaninedinucleotide + GTP + H+ -> tungstenbispterincofactorguaninedinucleotide + Diphosphate  (cytosol)

103. Molybdenum cofactor synthase (MOCOS)
   2 H+ + Molybdate + adenylatedmolybdopterin -> AMP + Cu2+ + H2O + molybdenumcofactor  (cytosol)

104. Molybdopterin cytidine dinucleotide synthase (MOCDS)
   CTP + H+ + molybdenumcofactor -> molybdopterincytosinedinucleotide + Diphosphate  (cytosol)

105. Molybdopterin guanine dinucleotide synthase (MOGDS)
   GTP + H+ + molybdenumcofactor -> molybdopteringuaninedinucleotide + Diphosphate  (cytosol)

106. Tungsten pterin cofactor synthase (WCOS)
   2 H+ + adenylatedmolybdopterin + tungstate -> AMP + Cu2+ + H2O + tungstenbindingcofactor  (cytosol)

107. Pyridoxine 5'-phosphate synthase (PDX5PS)
   1-deoxy-D-xylulose5-phosphate + Nicotinamideadeninedinucleotide + O-Phospho-4-hydroxy-L-threonine -> CO2 + H+ + 2 H2O + Nicotinamideadeninedinucleotide-reduced + Pyridoxine5#-phosphate + Phosphate  (cytosol)

108. Pyridoxine 5'-phosphate oxidase (PDX5POi), EC 1.4.3.5
   O2 + Pyridoxine5#-phosphate -> Hydrogenperoxide + Pyridoxal5#-phosphate  (cytosol)

109. D-alanine transaminase (ALATA_D2)
   D-Alanine + Pyridoxal5#-phosphate -> Pyridoxamine5#-phosphate + Pyruvate  (cytosol)

110. 1-deoxy-D-xylulose 5-phosphate synthase (DXPS), EC 2.2.1.7
   Glyceraldehyde3-phosphate + H+ + Pyruvate -> CO2 + 1-deoxy-D-xylulose5-phosphate  (cytosol)

111. 1-deoxy-D-xylulose reductoisomerase (DXPRIi), EC 1.1.1.267
   1-deoxy-D-xylulose5-phosphate + H+ + Nicotinamideadeninedinucleotidephosphate-reduced -> 2-C-methyl-D-erythritol4-phosphate + Nicotinamideadeninedinucleotidephosphate  (cytosol)

112. 2-C-methyl-D-erythritol 4-phosphate cytidylyltransferase (MEPCT), EC 2.7.7.60
   2-C-methyl-D-erythritol4-phosphate + CTP + H+ -> 4-(cytidine5#-diphospho)-2-C-methyl-D-erythritol + Diphosphate  (cytosol)

113. 4-(cytidine 5'-diphospho)-2-C-methyl-D-erythritol kinase (CDPMEK), EC 2.7.1.148
   4-(cytidine5#-diphospho)-2-C-methyl-D-erythritol + ATP -> 2-phospho-4-(cytidine5#-diphospho)-2-C-methyl-D-erythritol + ADP + H+  (cytosol)

114. 2-C-methyl-D-erythritol 2,4-cyclodiphosphate synthase (MECDPS), EC 4.6.1.12
   2-phospho-4-(cytidine5#-diphospho)-2-C-methyl-D-erythritol -> 2-C-methyl-D-erythritol2,4-cyclodiphosphate + CMP  (cytosol)

115. 2C-methyl-D-erythritol 2,4 cyclodiphosphate dehydratase (MECDPDH5)
   2-C-methyl-D-erythritol2,4-cyclodiphosphate + 2 Flavodoxinreduced + H+ -> 2 flavodoxinsemioxidized + 1-hydroxy-2-methyl-2-(E)-butenyl4-diphosphate + H2O  (cytosol)

116. Thiazole phosphate synthesis (THZPSN3)
   ATP + dehydroglycine + 1-deoxy-D-xylulose5-phosphate + H+ + IscSwithboundsulfur + Nicotinamideadeninedinucleotidephosphate-reduced -> 4-Methyl-5-(2-phosphoethyl)-thiazole + AMP + CO2 + 2 H2O + IscSsulfuracceptorprotein + Nicotinamideadeninedinucleotidephosphate + Diphosphate  (cytosol)

117. Pyridoxal 5-phosphate phosphatase (PYDXPP), EC 3.1.3.74
   H2O + Pyridoxal5#-phosphate -> Phosphate + Pyridoxal  (cytosol)

118. Pyridoxal kinase (PYDXK), EC 2.7.1.35
   ATP + Pyridoxal -> ADP + H+ + Pyridoxal5#-phosphate  (cytosol)

119. Pyridoxine 5-phosphate phosphatase (PDXPP), EC 3.1.3.74
   H2O + Pyridoxine5#-phosphate -> Phosphate + Pyridoxine  (cytosol)

120. Pyridoxine kinase (PYDXNK), EC 2.7.1.35
   ATP + Pyridoxine -> ADP + H+ + Pyridoxine5#-phosphate  (cytosol)

121. Sirohydrochlorin dehydrogenase (NAD) (SHCHD2), EC 1.3.1.76
   dihydrosirohydrochlorin + Nicotinamideadeninedinucleotide -> H+ + Nicotinamideadeninedinucleotide-reduced + sirohydrochlorin  (cytosol)

122. Nicotinamide-nucleotide amidase (NMNDA), EC 3.5.1.42
   H2O + NMN -> Ammonium + NicotinateD-ribonucleotide  (cytosol)

123. NMN nucleosidase (NMNN), EC 3.2.2.14
   H2O + NMN -> H+ + Nicotinamide + alpha-D-Ribose5-phosphate  (cytosol)

124. O-Phospho-4-hydroxy-L-threonine:2-oxoglutarate aminotransferase (OHPBAT), EC 2.6.1.52
   L-Glutamate + 2-Oxo-3-hydroxy-4-phosphobutanoate <-> 2-Oxoglutarate + O-Phospho-4-hydroxy-L-threonine  (cytosol)

125. 2-succinyl-5-enolpyruvyl-6-hydroxy-3-cyclohexene-1-carboxylate synthase (SEPHCHCS), EC 2.2.1.9
   2-Oxoglutarate + H+ + Isochorismate -> 2-succinyl-5-enolpyruvyl-6-hydroxy-3-cyclohexene-1-carboxylate + CO2  (cytosol)

126. 2-succinyl-6-hydroxy-2,4-cyclohexadiene 1-carboxylate synthase (SHCHCS3), EC 4.2.99.20
   2-succinyl-5-enolpyruvyl-6-hydroxy-3-cyclohexene-1-carboxylate -> 2-Succinyl-6-hydroxy-2,4-cyclohexadiene-1-carboxylate + Pyruvate  (cytosol)

127. O-succinylbenzoate-CoA synthase (SUCBZS), EC 4.2.1.113
   2-Succinyl-6-hydroxy-2,4-cyclohexadiene-1-carboxylate -> H2O + o-Succinylbenzoate  (cytosol)

128. O-succinylbenzoate-CoA ligase (SUCBZL), EC 6.2.1.26
   ATP + CoenzymeA + o-Succinylbenzoate -> AMP + Diphosphate + O-Succinylbenzoyl-CoA  (cytosol)

129. 1,4-dihydroxy-2-napthoyl-CoA synthase (DHNCOAS)
   H+ + O-Succinylbenzoyl-CoA -> 1,4-dihydroxy-2-napthoyl-CoA + H2O  (cytosol)

130. 1,4-dihydroxy-2-napthoyl-CoA thioesterase (DHNCOAT)
   1,4-dihydroxy-2-napthoyl-CoA + H2O -> CoenzymeA + 1,4-Dihydroxy-2-naphthoate + H+  (cytosol)

131. Acyl-carrier protein synthase (ACPS1), EC 2.7.8.7
   apoprotein + CoenzymeA -> acylcarrierprotein + H+ + Adenosine3#,5#-bisphosphate  (cytosol)

132. 4-Hydroxy-L-threonine synthase (4HTHRS), EC 4.2.3, 4.2.3.1
   H2O + O-Phospho-4-hydroxy-L-threonine -> 4-Hydroxy-L-threonine + Phosphate  (cytosol)

133. Gamma-glutamylcysteine synthetase (GLUCYS), EC 6.3.2.2
   ATP + L-Cysteine + L-Glutamate -> ADP + gamma-L-Glutamyl-L-cysteine + H+ + Phosphate  (cytosol)

134. Glutathione synthetase (GTHS), EC 6.3.2.3
   ATP + gamma-L-Glutamyl-L-cysteine + Glycine -> ADP + Reducedglutathione + H+ + Phosphate  (cytosol)

135. Glutamyl-tRNA synthetase (GLUTRS), EC 6.1.1, 6.1.1.17, 6.1.1.24
   ATP + L-Glutamate + tRNA(Glu) -> AMP + L-Glutamyl-tRNA(Glu) + Diphosphate  (cytosol)

136. Glutamyl-tRNA reductase (GLUTRR), EC 1.2.1.70
   L-Glutamyl-tRNA(Glu) + H+ + Nicotinamideadeninedinucleotidephosphate-reduced -> L-Glutamate1-semialdehyde + Nicotinamideadeninedinucleotidephosphate + tRNA(Glu)  (cytosol)

137. Glutamate-1-semialdehyde aminotransferase (G1SAT), EC 5.4.3.8
   L-Glutamate1-semialdehyde <-> 5-Amino-4-oxopentanoate  (cytosol)

138. Porphobilinogen synthase (PPBNGS), EC 4.2.1.24
   2 5-Amino-4-oxopentanoate -> H+ + 2 H2O + Porphobilinogen  (cytosol)

139. Hydroxymethylbilane synthase (HMBS), EC 2.5.1.61, 4.3.1.8
   H2O + 4 Porphobilinogen -> Hydroxymethylbilane + 4 Ammonium  (cytosol)

140. Uroporphyrinogen-III synthase (UPP3S), EC 4.2.1.75
   Hydroxymethylbilane -> H2O + UroporphyrinogenIII  (cytosol)

141. Uroporphyrinogen methyltransferase (UPP3MT), EC 2.1.1.107
   2 S-Adenosyl-L-methionine + UroporphyrinogenIII -> 2 S-Adenosyl-L-homocysteine + dihydrosirohydrochlorin + H+  (cytosol)

142. Uroporphyrinogen decarboxylase (uroporphyrinogen III) (UPPDC1), EC 4.1.1.37
   4 H+ + UroporphyrinogenIII -> 4 CO2 + CoproporphyrinogenIII  (cytosol)

143. Coproporphyrinogen oxidase (O2 required) (CPPPGO), EC 1.3.3.3
   CoproporphyrinogenIII + 2 H+ + O2 -> 2 CO2 + 2 H2O + ProtoporphyrinogenIX  (cytosol)

144. Protoporphyrinogen oxidase (aerobic) (PPPGO), EC 1.3.3.4
   1.5 O2 + ProtoporphyrinogenIX -> 3 H2O + Protoporphyrin  (cytosol)

145. Protoporphyrinogen oxidase (anaerobic) (PPPGO3), EC 1.3.3.4
   3 Fumarate + ProtoporphyrinogenIX -> Protoporphyrin + 3 Succinate  (cytosol)

146. Oxygen Independent coproporphyrinogen-III oxidase (CPPPGO2), EC 1.3.98.3, 1.3.99.22
   2 S-Adenosyl-L-methionine + CoproporphyrinogenIII -> 2 CO2 + 2 5#-Deoxyadenosine + 2 L-Methionine + ProtoporphyrinogenIX  (cytosol)

147. Aspartate 1-decarboxylase (ASP1DC), EC 4.1.1.11, 4.1.1.15
   L-Aspartate + H+ -> beta-Alanine + CO2  (cytosol)

148. Pantothenate synthase (PANTS), EC 6.3.2.1
   beta-Alanine + ATP + (R)-Pantoate -> AMP + H+ + (R)-Pantothenate + Diphosphate  (cytosol)

149. Pantothenate kinase (PNTK), EC 2.7.1.33
   ATP + (R)-Pantothenate -> D-4#-Phosphopantothenate + ADP + H+  (cytosol)

150. Phosphopantothenate-cysteine ligase (PPNCL2), EC 6.3.2.5
   D-4#-Phosphopantothenate + CTP + L-Cysteine -> N-((R)-4-Phosphopantothenoyl)-L-cysteine + CMP + H+ + Diphosphate  (cytosol)

151. Phosphopantothenoylcysteine decarboxylase (PPCDC), EC 4.1.1.36
   N-((R)-4-Phosphopantothenoyl)-L-cysteine + H+ -> CO2 + Pantetheine4#-phosphate  (cytosol)

152. Pantetheine-phosphate adenylyltransferase (PTPATi), EC 2.7.7.3
   ATP + H+ + Pantetheine4#-phosphate -> Dephospho-CoA + Diphosphate  (cytosol)

153. Dephospho-CoA kinase (DPCOAK), EC 2.7.1.24
   ATP + Dephospho-CoA -> ADP + CoenzymeA + H+  (cytosol)

154. Triphosphoribosyl-dephospho-CoA synthase (TPRDCOAS), EC 2.4.2.52
   ATP + Dephospho-CoA -> 2#-(5##-triphosphoribosyl)-3#-dephospho-CoA + Adenine  (cytosol)

155. L-aspartate oxidase (ASPO3)
   L-Aspartate + Ubiquinone-8 -> H+ + Iminoaspartate + Ubiquinol-8  (cytosol)

156. Quinolinate synthase (QULNS), EC 2.5.1.72
   Dihydroxyacetonephosphate + Iminoaspartate -> 2 H2O + Phosphate + Quinolinate  (cytosol)

157. Nicotinate-nucleotide diphosphorylase (carboxylating) (NNDPR), EC 2.4.2.19
   2 H+ + 5-Phospho-alpha-D-ribose1-diphosphate + Quinolinate -> CO2 + NicotinateD-ribonucleotide + Diphosphate  (cytosol)

158. L-aspartate oxidase (ASPO4)
   L-Aspartate + Menaquinone8 -> H+ + Iminoaspartate + Menaquinol8  (cytosol)

159. L-aspartate oxidase (ASPO5), EC 1.5.99
   L-Aspartate + Fumarate -> H+ + Iminoaspartate + Succinate  (cytosol)

160. L-aspartate oxidase (ASPO6), EC 1.4.3.16
   L-Aspartate + O2 -> H+ + Hydrogenperoxide + Iminoaspartate  (cytosol)

161. Biotin sulfoxide reductase (BSORy), EC 1.-.-.-
   d-biotind-sulfoxide + H+ + Nicotinamideadeninedinucleotidephosphate-reduced -> Biotin + H2O + Nicotinamideadeninedinucleotidephosphate  (cytosol)

162. Chorismate pyruvate lyase (CHRPL), EC 4.1.3.40
   chorismate -> 4-Hydroxybenzoate + Pyruvate  (cytosol)

163. Cyclic pyranopterin monophosphate synthase (CPMPS), EC 4.1.99.18
   GTP + H2O -> cyclicpyranopterinmonophosphate + Diphosphate  (cytosol)

164. 3,4-Dihydroxy-2-butanone-4-phosphate synthase (DB4PS), EC 4.1.99.12
   D-Ribulose5-phosphate -> 3,4-dihydroxy-2-butanone4-phosphate + H+ + forBIO  (cytosol)

165. Riboflavin synthase (RBFSa), EC 2.5.1.78, 2.5.1.9
   4-(1-D-Ribitylamino)-5-aminouracil + 3,4-dihydroxy-2-butanone4-phosphate -> 6,7-Dimethyl-8-(1-D-ribityl)lumazine + 2 H2O + Phosphate  (cytosol)

166. Riboflavin synthase (RBFSb), EC 2.5.1.9
   2 6,7-Dimethyl-8-(1-D-ribityl)lumazine -> 4-(1-D-Ribitylamino)-5-aminouracil + Riboflavin  (cytosol)

167. Flavin reductase (FLVR), EC 1.5.1.30, 1.5.1.41
   H+ + Nicotinamideadeninedinucleotidephosphate-reduced + Riboflavin -> Nicotinamideadeninedinucleotidephosphate + Reducedriboflavin  (cytosol)

168. Riboflavin kinase (RBFK), EC 2.7.1.26
   ATP + Riboflavin -> ADP + FMN + H+  (cytosol)

169. FMN adenylyltransferase (FMNAT), EC 2.7.7.2
   ATP + FMN + H+ -> Flavinadeninedinucleotideoxidized + Diphosphate  (cytosol)

170. FMN reductase (FMNRx2), EC 1.5.1.-, 1.5.1.38, 1.5.1.39
   FMN + H+ + Nicotinamideadeninedinucleotidephosphate-reduced -> ReducedFMN + Nicotinamideadeninedinucleotidephosphate  (cytosol)

171. 2,3-dihydroxybenzoylserine hydrolase (DHBSH)
   2,3-dihydroxybenzoylserine + H2O -> 2,3-Dihydroxybenzoate + L-Serine  (cytosol)

172. (L-seryl)adenylate synthase (SERASr)
   ATP + H+ + L-Serine <-> Diphosphate + L-seryl-AMP  (cytosol)

173. 1-Deoxy-D-xylulose kinase (DXYLK), EC 2.7.1
   ATP + 1-deoxy-D-xylulose -> ADP + 1-deoxy-D-xylulose5-phosphate + H+  (cytosol)

174. GDP diphosphokinase (GDPDPK), EC 2.7.6.5
   ATP + GDP -> AMP + H+ + Guanosine3#,5#-bis(diphosphate)  (cytosol)

175. Guanosine-3',5'-bis(diphosphate) 3'-diphosphatase (PPGPPDP), EC 3.1.7.2
   H2O + Guanosine3#,5#-bis(diphosphate) -> GDP + Diphosphate  (cytosol)

176. Glutathione hydralase (periplasmic) (GTHRDHpp), EC 3.4.19, 3.4.19.13
   Reducedglutathione + H2O -> Cys-Gly + L-Glutamate  (periplasm)

177. GTP cyclohydrolase I (GTPCI), EC 3.5.4.16
   GTP + H2O -> 2-Amino-4-hydroxy-6-(erythro-1,2,3-trihydroxypropyl)dihydropteridinetriphosphate + H+ + forBIO  (cytosol)

178. 6-carboxy-5,6,7,8-tetrahydropterin synthase (CPH4S), EC 4.1.2.50
   2-Amino-4-hydroxy-6-(erythro-1,2,3-trihydroxypropyl)dihydropteridinetriphosphate + H2O -> Acetaldehyde + 6-carboxy-5,6,7,8-tetrahydropterin + H+ + Inorganictriphosphate  (cytosol)

179. 7-deaza-7-carboxyguanine synthase (CDGS), EC 4.3.99.3
   6-carboxy-5,6,7,8-tetrahydropterin + H+ -> 7-deaza-7-carboxyguanine + Ammonium  (cytosol)

180. 7-cyano-7-carbaguanine synthase (CCGS), EC 6.3.4.20
   ATP + 7-deaza-7-carboxyguanine + Ammonium -> ADP + H+ + H2O + Phosphate + 7-cyano-7-carbaguanine  (cytosol)

181. 7-cyano-7-deazaguanine reductase (CDGR), EC 1.7.1.13
   3 H+ + 2 Nicotinamideadeninedinucleotidephosphate-reduced + 7-cyano-7-carbaguanine -> 2 Nicotinamideadeninedinucleotidephosphate + 7-aminomethyl-7-deazaguanine  (cytosol)

182. Dihydroneopterin triphosphate 2'-epimerase (DHPTPE), EC 5.1.99.
   2-Amino-4-hydroxy-6-(erythro-1,2,3-trihydroxypropyl)dihydropteridinetriphosphate <-> dihydromonapterin-triphosphate  (cytosol)

183. Dihydroneopterin triphosphate pyrophosphatase (DNTPPA), EC 3.6.1.67
   2-Amino-4-hydroxy-6-(erythro-1,2,3-trihydroxypropyl)dihydropteridinetriphosphate + H2O -> Dihydroneopterinmonophosphate + H+ + Diphosphate  (cytosol)

184. Dihydroneopterin monophosphate dephosphorylase (DNMPPA), EC 3.6.1, 3.6.1.-
   Dihydroneopterinmonophosphate + H2O -> Dihydroneopterin + Phosphate  (cytosol)

185. Dihydroneopterin aldolase reversible (DHNPA2r), EC 4.1.2.25
   Dihydroneopterin <-> 6-hydroxymethyldihydropterin + Glycolaldehyde  (cytosol)

186. 6-hydroxymethyl-dihydropterin pyrophosphokinase (HPPK2), EC 2.7.6.3
   6-hydroxymethyldihydropterin + ATP -> 6-hydroxymethyl-dihydropterinpyrophosphate + AMP + H+  (cytosol)

187. Dihydroneopterin epimerase (DHNPTE)
   Dihydroneopterin <-> Dihydromonapterin  (cytosol)

188. Dihydromonapterin reductase (DHMPTR)
   Dihydromonapterin + H+ + Nicotinamideadeninedinucleotidephosphate-reduced -> Nicotinamideadeninedinucleotidephosphate + Tetrahydromonapterin  (cytosol)

189. GTP cyclohydrolase II (25drapp) (GTPCII2), EC 3.5.4.25
   GTP + 3 H2O -> 2,5-Diamino-6-(ribosylamino)-4-(3H)-pyrimidinone5#-phosphate + 2 H+ + Diphosphate + forBIO  (cytosol)

190. Diaminohydroxyphosphoribosylaminopryrimidine deaminase (25drapp) (DHPPDA2), EC 3.5.4.26
   2,5-Diamino-6-(ribosylamino)-4-(3H)-pyrimidinone5#-phosphate + H+ + H2O -> 5-Amino-6-(5#-phosphoribosylamino)uracil + Ammonium  (cytosol)

191. 5-amino-6-(5-phosphoribosylamino)uracil reductase (APRAUR), EC 1.1.1.193
   5-Amino-6-(5#-phosphoribosylamino)uracil + H+ + Nicotinamideadeninedinucleotidephosphate-reduced -> 5-Amino-6-(5#-phosphoribitylamino)uracil + Nicotinamideadeninedinucleotidephosphate  (cytosol)

192. Pyrimidine phosphatase (PMDPHT), EC 3.1.3.-, 3.1.3.104
   5-Amino-6-(5#-phosphoribitylamino)uracil + H2O -> 4-(1-D-Ribitylamino)-5-aminouracil + Phosphate  (cytosol)

193. GTP diphosphokinase (GTPDPK), EC 2.7.6.5
   ATP + GTP -> AMP + Guanosine3#-diphosphate5#-triphosphate + H+  (cytosol)

194. Guanosine 3'-diphosphate 5'-triphosphate 3'-diphosphatase (GDPTPDP), EC 3.1.7.2
   Guanosine3#-diphosphate5#-triphosphate + H2O -> GTP + Diphosphate  (cytosol)

195. Guanosine-5'-triphosphate,3'-diphosphate diphosphatase (GTPDPDP), EC 3.6.1.11, 3.6.1.40
   Guanosine3#-diphosphate5#-triphosphate + H2O -> H+ + Phosphate + Guanosine3#,5#-bis(diphosphate)  (cytosol)

196. Hydroxyethylthiazole kinase (HETZK), EC 2.7.1.50
   4-Methyl-5-(2-hydroxyethyl)-thiazole + ATP -> 4-Methyl-5-(2-phosphoethyl)-thiazole + ADP + H+  (cytosol)

197. Hydroxymethylpyrimidine kinase (ATP) (HMPK1), EC 2.7.1.49
   4-Amino-5-hydroxymethyl-2-methylpyrimidine + ATP -> 4-Amino-2-methyl-5-phosphomethylpyrimidine + ADP + H+  (cytosol)

198. Isochorismate synthase (ICHORS), EC 5.4.4.2
   chorismate <-> Isochorismate  (cytosol)

199. Isochorismatase (ICHORT), EC 3.3.2.1
   H2O + Isochorismate -> 2,3-Dihydro-2,3-dihydroxybenzoate + Pyruvate  (cytosol)

200. Lipoate-ATP adenylate transferase (LIPATPT), EC 2.7.7.63, 6.3.1.20
   ATP + Lipoate -> lipoyl-AMP + Diphosphate  (cytosol)

201. Lipoyl-adenylate protein ligase (LIPAMPL)
   lipoyl-AMP -> AMP + lipoate(proteinbound)  (cytosol)

202. Lipoyl(octanoyl) transferase (LIPOCT)
   H+ + Octanoyl-ACP(n-C8:0ACP) -> acylcarrierprotein + octanoate(proteinbound)  (cytosol)

203. Malonyl-CoA methyltransferase (MALCOAMT)
   S-Adenosyl-L-methionine + Malonyl-CoA -> S-Adenosyl-L-homocysteine + malonyl-CoAmethylester  (cytosol)

204. 3-Oxo-glutaryl-[ACP] methyl ester synthase (OGMEACPS)
   H+ + Malonyl-[acyl-carrierprotein] + malonyl-CoAmethylester -> CO2 + CoenzymeA + 3-Oxo-glutaryl-[acyl-carrierprotein]methylester  (cytosol)

205. 3-Oxo-glutaryl-[ACP] methyl ester reductase (OGMEACPR)
   H+ + Nicotinamideadeninedinucleotidephosphate-reduced + 3-Oxo-glutaryl-[acyl-carrierprotein]methylester -> 3-Hydroxyglutaryl-[acyl-carrierprotein]methylester + Nicotinamideadeninedinucleotidephosphate  (cytosol)

206. 3-Oxo-glutaryl-[ACP] methyl ester dehydratase (OGMEACPD), EC 4.2.1.59
   3-Hydroxyglutaryl-[acyl-carrierprotein]methylester -> Enoylglutaryl-[acyl-carrierprotein]methylester + H2O  (cytosol)

207. Enoylglutaryl-[ACP] methyl ester reductase (EGMEACPR), EC 1.3.1.10
   Enoylglutaryl-[acyl-carrierprotein]methylester + H+ + Nicotinamideadeninedinucleotidephosphate-reduced -> Glutaryl-[acyl-carrierprotein]methylester + Nicotinamideadeninedinucleotidephosphate  (cytosol)

208. 3-Oxo-pimeloyl-[ACP] methyl ester synthase (OPMEACPS)
   Glutaryl-[acyl-carrierprotein]methylester + H+ + Malonyl-[acyl-carrierprotein] -> acylcarrierprotein + CO2 + 3-Oxo-pimeloyl-[acyl-carrierprotein]methylester  (cytosol)

209. 3-Oxo-pimeloyl-[ACP] methyl ester reductase (OPMEACPR)
   H+ + Nicotinamideadeninedinucleotidephosphate-reduced + 3-Oxo-pimeloyl-[acyl-carrierprotein]methylester -> 3-Hydroxypimeloyl-[acyl-carrierprotein]methylester + Nicotinamideadeninedinucleotidephosphate  (cytosol)

210. 3-Oxo-pimeloyl-[ACP] methyl ester dehydratase (OPMEACPD), EC 4.2.1.59
   3-Hydroxypimeloyl-[acyl-carrierprotein]methylester -> Enoylpimeloyl-[acyl-carrierprotein]methylester + H2O  (cytosol)

211. Enoylpimeloyl-[ACP] methyl ester reductase (EPMEACPR), EC 1.3.1.10
   Enoylpimeloyl-[acyl-carrierprotein]methylester + H+ + Nicotinamideadeninedinucleotidephosphate-reduced -> Nicotinamideadeninedinucleotidephosphate + Pimeloyl-[acyl-carrierprotein]methylester  (cytosol)

212. Pimeloyl-[ACP] methyl ester esterase (PMEACPE), EC 3.1.1.85
   H2O + Pimeloyl-[acyl-carrierprotein]methylester -> Methanol + Pimeloyl-[acyl-carrierprotein]  (cytosol)

213. 3-methyl-2-oxobutanoate hydroxymethyltransferase (MOHMT), EC 2.1.2.11
   3-Methyl-2-oxobutanoate + H2O + 5,10-Methylenetetrahydrofolate -> 2-Dehydropantoate + 5,6,7,8-Tetrahydrofolate  (cytosol)

214. 2-dehydropantoate 2-reductase (DPR), EC 1.1.1.169
   2-Dehydropantoate + H+ + Nicotinamideadeninedinucleotidephosphate-reduced -> Nicotinamideadeninedinucleotidephosphate + (R)-Pantoate  (cytosol)

215. NAD synthase (nh3) (NADS1), EC 6.3.1.5, 6.3.5.1
   ATP + Deamino-NAD+ + Ammonium -> AMP + H+ + Nicotinamideadeninedinucleotide + Diphosphate  (cytosol)

216. Octanoate non-lipoylated apo domain ligase (OCTNLL)
   ATP + H+ + octanoate(n-C8:0) -> AMP + octanoate(proteinbound) + Diphosphate  (cytosol)

217. Thiamine kinase (TMK), EC 2.7.1.89
   ATP + Thiamin -> ADP + H+ + Thiaminmonophosphate  (cytosol)

218. Tyrosine lyase (TYRL), EC 4.1.99.19
   S-Adenosyl-L-methionine + Nicotinamideadeninedinucleotidephosphate-reduced + L-Tyrosine -> p-Cresol + 5#-Deoxyadenosine + dehydroglycine + H+ + L-Methionine + Nicotinamideadeninedinucleotidephosphate  (cytosol)